One subsystem of Negativibacillus_faecipullorum_corn_gapFilled_adapted (ParkinsonLab/Chicken_microbiome), a genome-scale metabolic model of an organism or community that the file does not name: 3 reactions and 37 genes.

reaction | equation | compartment | EC | gene rule | PMID
ATP phosphohydrolase (protein-secreting) | H2O + ATP => Phosphate + H+ + ADP | cytosol | 7.6.2.2, 3.6.3.44 | (k141_1026_4451_6031 or k141_1104_8854_10596 or k141_170_1771_3543 or k141_491_535_2112 or k141_844_2615_1053) and (k141_1026_2616_4145 or k141_1104_7205_8830 or k141_1119_1906_944 or k141_1119_2885_1896 or k141_1180_490_1872 or k141_1296_416_1366 or k141_1354_1970_159 or k141_1365_1473_511 or k141_1508_6978_7718 or k141_1625_2277_1396 or k141_1625_3323_2502 or k141_170_161_1732 or k141_236_1263_373 or k141_236_2359_1343 or k141_384_2775_1969 or k141_384_3817_2873 or k141_385_903_163 or k141_471_3144_4094 or k141_510_734_2254 or k141_548_1954_575 or k141_778_4_1686) and k141_1034_453_1064 and (k141_104_946_101 or k141_1577_3887_3300 or k141_895_700_1545) and (k141_1203_1372_2388 or k141_1393_2191_3162) and (k141_1214_845_2188 or k141_1393_3976_4467 or k141_676_1_732 or k141_895_77_661) | -
F(1)-ATPase | Phosphate [cytosol] + ADP [cytosol] + 4 H+ [extracellular space] => H2O [cytosol] + 3 H+ [cytosol] + ATP [cytosol] | several | 7.1.2.2, 3.6.3.14 | k141_1034_453_1064 and (k141_104_946_101 or k141_1577_3887_3300 or k141_895_700_1545) and (k141_1214_845_2188 or k141_1393_3976_4467 or k141_676_1_732 or k141_895_77_661) and k141_1393_2191_3162 and k141_510_761_2275 | -
ATP synthase (three protons for one ATP) | H2O [cytosol] + 2 H+ [cytosol] + ATP [cytosol] => Phosphate [cytosol] + ADP [cytosol] + 3 H+ [extracellular space] | several | 7.1.2.2, 3.6.3.14 | k141_1034_453_1064 and (k141_104_946_101 or k141_1577_3887_3300 or k141_895_700_1545) and (k141_1214_845_2188 or k141_1393_3976_4467 or k141_676_1_732 or k141_895_77_661) and k141_1393_2191_3162 and k141_510_761_2275 | -

Subsystem: ATP biosynthesis